AGORA2 Klebsiella pneumoniae VAKPC252: Miscellaneous
Organism: Klebsiella pneumoniae VAKPC252
18 reactions and 44 genes.
Reactions are grouped by the subsystem they have in other AGORA2 strains.

reaction | equation | compartment | EC | gene rule | PMID
ADP:alpha-D-aldose-1-phosphate adenylyltransferase | ADP + beta-L-Aldose 1-phosphate ⇌ ADP-aldose + phosphate | cytoplasm | - | WP_002915159.1 | -
Amide hydrolase | Amide + H2O ⇌ R total + Ammonium | cytoplasm | - | HK40_RS23545 or HK40_RS20060 or WP_002883011.1 | -
cyclic 2,3-diphosphoglycerate synthase | 2,3-bisphosphonato-D-glycerate(5-) + ATP + H+ ⇌ ADP + Cyclic 2,3-bisphospho-D-glycerate + phosphate | cytoplasm | - | WP_002915113.1 or HK40_RS07235 | -
D-Glyceraldehyde 3-phosphate phosphatase | L-arginine + Glyceraldehyde 3-phosphate ⇌ H+ + L-N2-(2-Carboxyethyl)arginine + phosphate | cytoplasm | - | WP_002918382.1 or HK40_RS22810 | -
Carboxylic Acid Dissociation | CO2 + H2O ⇌ H+ + Bicarbonate | cytoplasm | 4.2.1.1 | HK40_RS08280 or WP_002907811.1 or HK40_RS01200 or WP_004152196.1 or HK40_RS19305 or WP_004152949.1 or WP_002888821.1 | -
Peptidylproline Cis-Trans-Isomerase | Peptidylproline-(Omega=0) ⇌ Peptidylproline-(Omega=180) | cytoplasm | 5.2.1.8 | WP_002891856.1 or WP_002920140.1 | -
Aminoacyl-tRNA Aminoacylhydrolase | N-Substituted-Aminoacyl-tRNA + H2O → N-Substituted-Amino-Acid + tRNA | cytoplasm | 3.1.1.29 | HK40_RS20655 | -
Peptide-L-Aspartate, 2-Oxoglutarate:Oxygen Oxidoreductase (3-Hydroxylating) | Peptide-L-Aspartate + 2-Oxoglutarate + O2 → Peptide-3-Hydroxy-L-Aspartate + CO2 + Succinate | cytoplasm | 1.14.11.16 | WP_004188912.1 | -
GTP:5-Hydroxy-L-Lysine O-Phosphotransferase | GTP + erythro-5-hydroxy-L-lysinium(1+) ⇌ 5-phosphonooxy-L-lysine + GDP | cytoplasm | 2.7.1.81 | WP_002913833.1 | -
2-Oxo-acid carboxy-lyase | 2-Oxocarboxylate + H+ ⇌ Aldehyde + CO2 | cytoplasm | - | HK40_RS19405 | -
primary_alcohol:NAD+ oxidoreductase | Primary alcohol + NAD+ ⇌ Aldehyde + H+ + NADH | cytoplasm | - | WP_004151585.1 or HK40_RS25260 or HK40_RS0127760 or HK40_RS24335 or WP_002901714.1 or WP_002886990.1 or HK40_RS17335 or WP_002901258.1 or WP_004151164.1 or WP_004151427.1 or WP_020314595.1 or HK40_RS16420 or HK40_RS21840 or HK40_RS19295 or WP_002904422.1 | -
alcohol:NAD+ oxidoreductase | 2-Hydroxymethylnaphthalene + NAD+ ⇌ 2-Naphthaldehyde + H+ + NADH | cytoplasm | - | HK40_RS17335 or WP_002901258.1 or HK40_RS0127760 or WP_004151585.1 or HK40_RS25260 or WP_002901714.1 or WP_002886990.1 or HK40_RS24335 or HK40_RS21840 or HK40_RS16420 or HK40_RS19295 or WP_002904422.1 or WP_004151164.1 or WP_020314595.1 or WP_004151427.1 | -
alcohol:NAD+ oxidoreductase | 1-Hydroxymethylnaphthalene + NAD+ ⇌ 1-Naphthaldehyde + H+ + NADH | cytoplasm | - | WP_004151427.1 or WP_020314595.1 or WP_004151164.1 or WP_002904422.1 or HK40_RS19295 or HK40_RS16420 or HK40_RS21840 or WP_002886990.1 or WP_002901714.1 or HK40_RS24335 or WP_004151585.1 or HK40_RS25260 or HK40_RS0127760 or WP_002901258.1 or HK40_RS17335 | -
Orthophosphoric-monoester phosphohydrolase (alkaline optimum) | H2O + Phosphate monoester ⇌ H+ + alcohol + phosphate | cytoplasm | - | WP_002895889.1 or WP_004151530.1 | -
NAD+:peptide-diphthamide N-(ADP-D-ribosyl)transferase | NAD+ + Peptide diphthamide ⇌ H+ + Nicotinamide + Peptide N-(ADP-D-ribosyl)diphthamide | cytoplasm | - | HK40_RS18430 or WP_002887787.1 | -
[Acetyl-CoA carboxylase] phosphate phosphohydrolase | [Acetyl-CoA carboxylase] phosphate + H2O ⇌ [Acetyl-CoA carboxylase] + H+ + phosphate | cytoplasm | - | WP_004152837.1 | -
Peroxidase (Multiple Substrates) | Hydrogen peroxide + methanol → formaldehyde + 2 H2O | cytoplasm | 1.11.1.21, 1.11.1.6, 1.11.1.7 | HK40_RS14605 or HK40_RS26175 or HK40_RS14605 or WP_002898921.1 | -
Secondary_alcohol:NAD+ oxidoreductase | Secondary alcohol + NAD+ ⇌ H+ + Ketone + NADH | cytoplasm | - | HK40_RS21840 or HK40_RS16420 or WP_002904422.1 or HK40_RS19295 or WP_004151164.1 or WP_020314595.1 or WP_004151427.1 or HK40_RS17335 or WP_002901258.1 or HK40_RS0127760 or WP_004151585.1 or HK40_RS25260 or WP_002901714.1 or HK40_RS24335 or WP_002886990.1 | -

Genes: WP_002915159.1, HK40_RS23545, HK40_RS20060, WP_002883011.1, WP_002915113.1, HK40_RS07235, WP_002918382.1, HK40_RS22810, HK40_RS08280, WP_002907811.1, HK40_RS01200, WP_004152196.1, HK40_RS19305, WP_004152949.1, WP_002888821.1, WP_002891856.1, WP_002920140.1, HK40_RS20655, WP_004188912.1, WP_002913833.1, HK40_RS19405, HK40_RS17335, WP_002901258.1, HK40_RS0127760, WP_004151585.1, HK40_RS25260, WP_002901714.1, WP_002886990.1, HK40_RS24335, HK40_RS21840, HK40_RS16420, HK40_RS19295, WP_002904422.1, WP_004151164.1, WP_020314595.1, WP_004151427.1, WP_002895889.1, WP_004151530.1, HK40_RS18430, WP_002887787.1, WP_004152837.1, HK40_RS14605, HK40_RS26175, WP_002898921.1